A KEGG organism pathway
Organism: Treponema succinifaciens (Prokaryotes > Bacteria > Spirochaetota > Treponema)
The steps and any description are KEGG's general ones. This genome's genes are matched to them by orthology.

Reaction sequence 1:
1. alpha-D-Glucose => alpha-D-Glucose 6-phosphate. ATP + alpha-D-Glucose <=> ADP + alpha-D-Glucose 6-phosphate (R01786, EC 2.7.1.1). Catalysed by hexokinase: Tresu_1557.
2. alpha-D-Glucose 6-phosphate <=> D-Fructose 6-phosphate (R13199, EC 5.3.1.9). Catalysed by glucose-6-phosphate isomerase: Tresu_0984.
3. D-Fructose 6-phosphate => D-Fructose 1,6-bisphosphate. ATP + D-Fructose 6-phosphate <=> ADP + D-Fructose 1,6-bisphosphate (R00756, EC 2.7.1.11). Catalysed by 6-phosphofructokinase 1: Tresu_2204; ATP-dependent phosphofructokinase / diphosphate-dependent phosphofructokinase: Tresu_0342.
4. D-Fructose 1,6-bisphosphate <=> Glycerone phosphate + D-Glyceraldehyde 3-phosphate (R01068, EC 4.1.2.13). Catalysed by fructose-bisphosphate aldolase, class II: Tresu_1054.
5. Glycerone phosphate <=> D-Glyceraldehyde 3-phosphate. D-Glyceraldehyde 3-phosphate <=> Glycerone phosphate (R01015, EC 5.3.1.1). Catalysed by triosephosphate isomerase (TIM): Tresu_0969.
6. D-Glyceraldehyde 3-phosphate <=> 3-Phospho-D-glyceroyl phosphate. D-Glyceraldehyde 3-phosphate + Orthophosphate + NAD+ <=> 3-Phospho-D-glyceroyl phosphate + NADH + H+ (R01061, EC 1.2.1.12). Catalysed by glyceraldehyde 3-phosphate dehydrogenase (phosphorylating): Tresu_1528.
7. 3-Phospho-D-glyceroyl phosphate <=> 3-Phospho-D-glycerate. ATP + 3-Phospho-D-glycerate <=> ADP + 3-Phospho-D-glyceroyl phosphate (R01512, EC 2.7.2.3). Catalysed by phosphoglycerate kinase: Tresu_1661.
8. 3-Phospho-D-glycerate <=> 2-Phospho-D-glycerate. 2-Phospho-D-glycerate <=> 3-Phospho-D-glycerate (R01518, EC 5.4.2.12). Catalysed by 2,3-bisphosphoglycerate-independent phosphoglycerate mutase: Tresu_2007.
9. 2-Phospho-D-glycerate <=> Phosphoenolpyruvate. 2-Phospho-D-glycerate <=> Phosphoenolpyruvate + H2O (R00658, EC 4.2.1.11). Catalysed by enolase 1/2/3: Tresu_2336.
10. Phosphoenolpyruvate => Pyruvate. ATP + Pyruvate <=> ADP + Phosphoenolpyruvate (R00200, EC 2.7.1.40). Catalysed by pyruvate kinase: Tresu_0490.

Reaction sequence 2:
1. 3-Phospho-D-glycerate => 3-Phosphonooxypyruvate. 3-Phospho-D-glycerate + NAD+ <=> 3-Phosphonooxypyruvate + NADH + H+ (R01513, EC 1.1.1.95). Catalysed by D-3-phosphoglycerate dehydrogenase / 2-oxoglutarate reductase: Tresu_2264.
2. 3-Phosphonooxypyruvate => O-Phospho-L-serine. O-Phospho-L-serine + 2-Oxoglutarate <=> 3-Phosphonooxypyruvate + L-Glutamate (R04173, EC 2.6.1.52). Catalysed by phosphoserine aminotransferase: Tresu_2263.
3. O-Phospho-L-serine => L-Serine. O-Phospho-L-serine + H2O <=> L-Serine + Orthophosphate (R00582, EC 3.1.3.3). Catalysed by phosphoserine / homoserine phosphotransferase: Tresu_0829.

Reaction sequence 3:
1. Oxaloacetate + Acetyl-CoA <=> Citrate. Citrate + CoA <=> Acetyl-CoA + H2O + Oxaloacetate (R00351, EC 2.3.3.1, 2.3.3.5). Catalysed by citrate synthase: Tresu_0609.
2. Citrate => Isocitrate. Citrate <=> cis-Aconitate + H2O (R01325, EC 4.2.1.3). Catalysed by aconitate hydratase: Tresu_0536. Then: Isocitrate <=> cis-Aconitate + H2O (R01900, EC 4.2.1.3). Catalysed by aconitate hydratase: Tresu_0536. Alternatively: Citrate <=> Isocitrate (R01324, EC 4.2.1.3). Catalysed by aconitate hydratase: Tresu_0536.
3. Isocitrate => 2-Oxoglutarate. Isocitrate + NADP+ <=> Oxalosuccinate + NADPH + H+ (R01899, EC 1.1.1.42). Catalysed by isocitrate dehydrogenase: Tresu_0393. Then: Oxalosuccinate <=> 2-Oxoglutarate + CO2 (R00268, EC 1.1.1.42). Catalysed by isocitrate dehydrogenase: Tresu_0393. Alternatively: Isocitrate + NADP+ <=> 2-Oxoglutarate + CO2 + NADPH + H+ (R00267, EC 1.1.1.42). Catalysed by isocitrate dehydrogenase: Tresu_0393.

Reaction sequence 4:
1. L-Serine => O-Acetyl-L-serine. L-Serine + Acetyl-CoA <=> O-Acetyl-L-serine + CoA (R00586, EC 2.3.1.30). Catalysed by serine O-acetyltransferase: Tresu_2469.
2. O-Acetyl-L-serine + Hydrogen sulfide => L-Cysteine. O-Acetyl-L-serine + Hydrogen sulfide <=> L-Cysteine + Acetate (R00897, EC 2.5.1.47). Catalysed by cysteine synthase: Tresu_1570.

Reaction sequence 5:
1. Acetyl-CoA <=> Acetyl phosphate. Acetyl-CoA + Orthophosphate <=> CoA + Acetyl phosphate (R00230, EC 2.3.1.8). Catalysed by phosphate acetyltransferase: Tresu_2163.
2. Acetyl phosphate <=> Acetate. ATP + Acetate <=> ADP + Acetyl phosphate (R00315, EC 2.7.2.1). Catalysed by acetate kinase: Tresu_0074.

Reaction sequence 6 (genes listed for only part of it):
1. CO2 + D-Ribulose 1,5-bisphosphate => 3-Phospho-D-glycerate. Reaction R00024. No gene is listed for this step.
2. 3-Phospho-D-glycerate <=> 3-Phospho-D-glyceroyl phosphate. Reaction R01512 (Tresu_1661), as in step 7 of reaction sequence 1.
3. 3-Phospho-D-glyceroyl phosphate <=> D-Glyceraldehyde 3-phosphate. Reaction R01061 (Tresu_1528), as in step 6 of reaction sequence 1.
4. D-Glyceraldehyde 3-phosphate <=> Glycerone phosphate. Reaction R01015 (Tresu_0969), as in step 5 of reaction sequence 1.
5. D-Glyceraldehyde 3-phosphate + Glycerone phosphate <=> D-Fructose 1,6-bisphosphate. Reaction R01068 (Tresu_1054), as in step 4 of reaction sequence 1.
6. D-Fructose 1,6-bisphosphate => D-Fructose 6-phosphate. Reaction R00762. No gene is listed for this step.
7. D-Fructose 6-phosphate + D-Glyceraldehyde 3-phosphate <=> D-Erythrose 4-phosphate + D-Xylulose 5-phosphate (R01067, EC 2.2.1.1). Catalysed by transketolase: Tresu_1465.
8. D-Erythrose 4-phosphate + Glycerone phosphate => Sedoheptulose 1,7-bisphosphate. Sedoheptulose 1,7-bisphosphate <=> Glycerone phosphate + D-Erythrose 4-phosphate (R01829, EC 4.1.2.13). Catalysed by fructose-bisphosphate aldolase, class II: Tresu_1054.
9. From the product of step 7: D-Erythrose 4-phosphate + D-Fructose 6-phosphate <=> Sedoheptulose 7-phosphate + D-Glyceraldehyde 3-phosphate. Reaction R08575. No gene is listed for this step.
10. From the product of step 8: Sedoheptulose 1,7-bisphosphate => Sedoheptulose 7-phosphate. Reaction R01845. No gene is listed for this step.
11. Sedoheptulose 7-phosphate + D-Glyceraldehyde 3-phosphate <=> D-Ribose 5-phosphate + D-Xylulose 5-phosphate (R01641, EC 2.2.1.1). Catalysed by transketolase: Tresu_1465.
12. D-Ribose 5-phosphate <=> D-Ribulose 5-phosphate (R01056, EC 5.3.1.6). Catalysed by ribose 5-phosphate isomerase A: Tresu_2532.
13. From the product of step 11: D-Xylulose 5-phosphate <=> D-Ribulose 5-phosphate. D-Ribulose 5-phosphate <=> D-Xylulose 5-phosphate (R01529, EC 5.1.3.1). Catalysed by ribulose-phosphate 3-epimerase: Tresu_1871.
14. D-Ribulose 5-phosphate => D-Ribulose 1,5-bisphosphate. Reaction R01523. No gene is listed for this step.

Reaction sequence 7 (genes listed for only part of it):
1. D-Gluconic acid => 2-Dehydro-3-deoxy-D-gluconate. Reaction R01538. No gene is listed for this step.
2. 2-Dehydro-3-deoxy-D-gluconate => 2-Dehydro-3-deoxy-6-phospho-D-gluconate. ATP + 2-Dehydro-3-deoxy-D-gluconate <=> ADP + 2-Dehydro-3-deoxy-6-phospho-D-gluconate (R01541, EC 2.7.1.45). Catalysed by 2-dehydro-3-deoxygluconokinase: Tresu_0090.
3. 2-Dehydro-3-deoxy-6-phospho-D-gluconate <=> D-Glyceraldehyde 3-phosphate + Pyruvate (R05605, EC 4.1.2.14). Catalysed by 2-dehydro-3-deoxyphosphogluconate aldolase / (4S)-4-hydroxy-2-oxoglutarate aldolase: Tresu_2199.
4. D-Glyceraldehyde 3-phosphate <=> 3-Phospho-D-glyceroyl phosphate. Reaction R01061 (Tresu_1528), as in step 6 of reaction sequence 1.
5. 3-Phospho-D-glyceroyl phosphate <=> 3-Phospho-D-glycerate. Reaction R01512 (Tresu_1661), as in step 7 of reaction sequence 1.

Further reactions:
Fumarate <=> (S)-Malate. (S)-Malate <=> Fumarate + H2O (R01082, EC 4.2.1.2). Catalysed by fumarate hydratase, class II: Tresu_1313.
Pyruvate => Phosphoenolpyruvate. ATP + Pyruvate + Orthophosphate <=> AMP + Phosphoenolpyruvate + Diphosphate (R00206, EC 2.7.9.1). Catalysed by pyruvate, orthophosphate dikinase: Tresu_0123.
Glycine => L-Serine. 5,10-Methylenetetrahydrofolate + Glycine + H2O <=> Tetrahydrofolate + L-Serine (R00945, EC 2.1.2.1). Catalysed by glycine hydroxymethyltransferase: Tresu_1775.
Hydroxypyruvate => D-Glycerate. D-Glycerate + NAD+ <=> Hydroxypyruvate + NADH + H+ (R01388, EC 1.1.1.29). Catalysed by glycerate dehydrogenase: Tresu_1368.
Coenzyme M 7-mercaptoheptanoylthreonine-phosphate heterodisulfide => Coenzyme B + Coenzyme M. Coenzyme B + Coenzyme M + 2 Oxidized ferredoxin <=> Coenzyme M 7-mercaptoheptanoylthreonine-phosphate heterodisulfide + 2 Reduced ferredoxin + 2 H+ (R11931, EC 1.8.7.3). Catalysed by heterodisulfide reductase subunit A2: Tresu_1316; heterodisulfide reductase subunit B2: Tresu_1314; heterodisulfide reductase subunit C2: Tresu_1315.
Coenzyme M 7-mercaptoheptanoylthreonine-phosphate heterodisulfide => Coenzyme B + Coenzyme M. Coenzyme B + Coenzyme M + 2 Coenzyme F420 + 2 Reduced ferredoxin + 2 H+ <=> Coenzyme M 7-mercaptoheptanoylthreonine-phosphate heterodisulfide + 2 Reduced coenzyme F420 + 2 Oxidized ferredoxin (R11928, EC 1.8.98.4). Catalysed by heterodisulfide reductase subunit A2: Tresu_1316; heterodisulfide reductase subunit B2: Tresu_1314; heterodisulfide reductase subunit C2: Tresu_1315.
Coenzyme M 7-mercaptoheptanoylthreonine-phosphate heterodisulfide => Coenzyme B + Coenzyme M. Coenzyme B + Coenzyme M + 2 Reduced ferredoxin + 2 H+ <=> Coenzyme M 7-mercaptoheptanoylthreonine-phosphate heterodisulfide + 2 Oxidized ferredoxin + 2 Hydrogen (R11943, EC 1.8.98.5). Catalysed by heterodisulfide reductase subunit A2: Tresu_1316; heterodisulfide reductase subunit B2: Tresu_1314; heterodisulfide reductase subunit C2: Tresu_1315; F420-non-reducing hydrogenase iron-sulfur subunit: Tresu_1317.
Coenzyme M 7-mercaptoheptanoylthreonine-phosphate heterodisulfide => Coenzyme B + Coenzyme M. Coenzyme B + Coenzyme M + 2 Reduced ferredoxin + 2 CO2 + 2 H+ <=> Coenzyme M 7-mercaptoheptanoylthreonine-phosphate heterodisulfide + 2 Oxidized ferredoxin + 2 Formate (R11944, EC 1.8.98.6). Catalysed by heterodisulfide reductase subunit A2: Tresu_1316; heterodisulfide reductase subunit B2: Tresu_1314; heterodisulfide reductase subunit C2: Tresu_1315; F420-non-reducing hydrogenase iron-sulfur subunit: Tresu_1317.
Acetate => Acetyl-CoA. ATP + Acetate + CoA <=> AMP + Diphosphate + Acetyl-CoA (R00235, EC 6.2.1.1). Catalysed by acetyl-CoA synthetase: Tresu_1583.
Formate + Tetrahydrofolate => 10-Formyltetrahydrofolate. Tetrahydrofolate + Formate + ATP <=> ADP + Orthophosphate + 10-Formyltetrahydrofolate (R00943, EC 6.3.4.3). Catalysed by formate--tetrahydrofolate ligase: Tresu_0828.
10-Formyltetrahydrofolate => 5,10-Methenyltetrahydrofolate. 5,10-Methenyltetrahydrofolate + H2O <=> 10-Formyltetrahydrofolate + H+ (R01655, EC 3.5.4.9). Catalysed by methylenetetrahydrofolate dehydrogenase (NADP+) / methenyltetrahydrofolate cyclohydrolase: Tresu_1522.
5,10-Methenyltetrahydrofolate => 5,10-Methylenetetrahydrofolate. 5,10-Methylenetetrahydrofolate + NADP+ <=> 5,10-Methenyltetrahydrofolate + NADPH (R01220, EC 1.5.1.5). Catalysed by methylenetetrahydrofolate dehydrogenase (NADP+) / methenyltetrahydrofolate cyclohydrolase: Tresu_1522.
5,10-Methylenetetrahydrofolate => 5-Methyltetrahydrofolate. 5-Methyltetrahydrofolate + NAD+ <=> 5,10-Methylenetetrahydrofolate + NADH + H+ (R07168, EC 1.5.1.54). Catalysed by methylenetetrahydrofolate reductase (NADH): Tresu_1843.
D-Ribose 5-phosphate <=> 5-Phospho-alpha-D-ribose 1-diphosphate. ATP + D-Ribose 5-phosphate <=> AMP + 5-Phospho-alpha-D-ribose 1-diphosphate (R01049, EC 2.7.6.1). Catalysed by ribose-phosphate pyrophosphokinase: Tresu_2156.
Crotonoyl-CoA => Butanoyl-CoA. Butanoyl-CoA + NAD+ <=> Crotonoyl-CoA + NADH + H+ (R01171, EC 1.3.1.44). Catalysed by enoyl-[acyl-carrier protein] reductase / trans-2-enoyl-CoA reductase (NAD+): Tresu_0174.
alpha-D-Glucose 6-phosphate <=> beta-D-Fructose 6-phosphate (R02740, EC 5.3.1.9). Catalysed by glucose-6-phosphate isomerase: Tresu_0984.

This pathway is Carbon metabolism - Treponema succinifaciens.
KEGG pathway tsu01200
Class: Pathway map

Carbon metabolism is the most basic aspect of life. This map presents an overall view of central carbon metabolism, where the number of carbons is shown for each compound denoted by a circle, excluding a cofactor (CoA, CoM, THF, or THMPT) that is replaced by an asterisk. The map contains carbon utilization pathways of glycolysis (map00010), pentose phosphate pathway (map00030), and citrate cycle (map00020), and six known carbon fixation pathways (map00710 and map00720) as well as some pathways of methane metabolism (map00680). The six carbon fixation pathways are: (1) reductive pentose phosphate cycle (Calvin cycle) in plants and cyanobacteria that perform oxygenic photosynthesis, (2) reductive citrate cycle in photosynthetic green sulfur bacteria and some chemolithoautotrophs, (3) 3-hydroxypropionate bi-cycle in photosynthetic green nonsulfur bacteria, two variants of 4-hydroxybutyrate pathways in Crenarchaeota called (4) hydroxypropionate-hydroxybutyrate cycle and (5) dicarboxylate-hydroxybutyrate cycle, and (6) reductive acetyl-CoA pathway in methanogenic bacteria.

Modules complete in this genome:
Serine biosynthesis, glycerate-3P => serine (M00020)
Cysteine biosynthesis, serine => cysteine (M00021)
Citrate cycle, first carbon oxidation, oxaloacetate => 2-oxoglutarate (M00010)
Glycolysis, core module involving three-carbon compounds (M00002)
PRPP biosynthesis, ribose-5P => PRPP (M00005)
Glycolysis (Embden-Meyerhof pathway), glucose => pyruvate (M00001)
Phosphate acetyltransferase-acetate kinase pathway, acetyl-CoA => acetate (M00579)
